Organism: Bos taurus
Category: Metabolic
Propagated by homology from PW036083

Description:
A triglyceride (TG, triacylglycerol, TAG, or triacylglyceride) is an ester derived from glycerol and three fatty acids. Triglycerides are the main constituents of body fat in humans and other animals, as well as vegetable fat. They are also present in the blood to enable the bidirectional transference of adipose fat and blood glucose from the liver, and are a major component of human skin oils (Wikipedia). De novo biosynthesis of triglycerides is also known as the phosphatidic acid pathway, and it is mainly associated with the liver and adipose tissue. All membrane-localized enzymes are coloured dark green in the image. First, dihydroxyacetone phosphate (or glycerone phosphate) from glycolysis is used by the cytosolic enzyme glycerol-3-phosphate dehydrogenase [NAD(+)] to synthesize sn-glycerol 3-phosphate. Second, the mitochondrial outer membrane enzyme glycerol-3-phosphate acyltransferase esterifies an acyl-group to the sn-1 position of sn-glycerol 3-phosphate to form 1-acyl-sn-glycerol 3-phosphate (lysophosphatidic acid or LPA). The next three steps are localized to the endoplasmic reticulum membrane. The enzyme 1-acyl-sn-glycerol-3-phosphate acyltransferase converts LPA into phosphatidic acid (1,2-diacyl-sn-glycerol 3-phosphate) by esterifying an acyl-group to the sn-2 position of the glycerol backbone. Next, magnesium-dependent phosphatidate phosphatase catalyzes the conversion of phosphatidic acid into diacylglycerol. Last, the enzyme diacylglycerol O-acyltransferase synthesizes triacylglycerol from diacylglycerol and a fatty acyl-CoA.

Proteins:
Glycerol-3-phosphate dehydrogenase [NAD(+)], cytoplasmic (GPD1, Q5EA88); Dihydroxyacetone phosphate acyltransferase (GNPAT, A4IF87); Lipin 1 (LPIN1, E1BPE8); Diacylglycerol O-acyltransferase 1 (DGAT1, Q8MK44); 1-acyl-sn-glycerol-3-phosphate acyltransferase alpha (AGPAT1, Q95JH2)

Metabolites:
Coenzyme A; DG(20:3(8Z,11Z,14Z)/22:1(13Z)/0:0); Dihomo-gamma-Linolenoyl-CoA; Dihydroxyacetone phosphate; Docosadienoyl-CoA; Erucoyl-CoA; Glycerol 3-phosphate; Hydrogen Ion; LPA(20:3(8Z,11Z,14Z)/0:0); NAD; NADH; PA(20:3(8Z,11Z,14Z)/22:1(13Z)); Phosphate; TG(20:3(8Z,11Z,14Z)/22:1(13Z)/22:2(13Z,16Z)); Water

Reactions and transport:
1. NADH + Dihydroxyacetone phosphate + Hydrogen Ion => NAD + Glycerol 3-phosphate; catalyst: Glycerol-3-phosphate dehydrogenase [NAD(+)], cytoplasmic (GPD1)
2. Dihomo-gamma-Linolenoyl-CoA + Glycerol 3-phosphate => Coenzyme A + LPA(20:3(8Z,11Z,14Z)/0:0); catalyst: Dihydroxyacetone phosphate acyltransferase (GNPAT)
3. Transport: LPA(20:3(8Z,11Z,14Z)/0:0) [Mitochondrial Outer Membrane] => LPA(20:3(8Z,11Z,14Z)/0:0) [Endoplasmic Reticulum Membrane]
4. LPA(20:3(8Z,11Z,14Z)/0:0) + Erucoyl-CoA => Coenzyme A + PA(20:3(8Z,11Z,14Z)/22:1(13Z)); catalyst: 1-acyl-sn-glycerol-3-phosphate acyltransferase alpha (AGPAT1)
5. Water + PA(20:3(8Z,11Z,14Z)/22:1(13Z)) => DG(20:3(8Z,11Z,14Z)/22:1(13Z)/0:0) + Phosphate; catalyst: Lipin 1 (LPIN1)
6. DG(20:3(8Z,11Z,14Z)/22:1(13Z)/0:0) + Docosadienoyl-CoA => Coenzyme A + TG(20:3(8Z,11Z,14Z)/22:1(13Z)/22:2(13Z,16Z)); catalyst: Diacylglycerol O-acyltransferase 1 (DGAT1)

Linked pathways:
Glycolysis via Dihydroxyacetone phosphate

References:
PMID 8944226

Pathway: De Novo Triacylglycerol Biosynthesis TG(20:3(8Z,11Z,14Z)/22:1(13Z)/22:2(13Z,16Z)) (SMP0076752, PW077768)